One subsystem of Recon3D_copy (cdanielmachado/fluxbound), a genome-scale metabolic model of Homo sapiens: 9 reactions and 100 genes (part 83 of 92).
The model file names no subsystems; reactions are grouped by the subsystem or pathway that their identifiers have in BiGG, VMH, KEGG or MetaCyc, so a group may be only a fragment of its pathway.

(continued) ATP5F1D and ATP5F1E and ATP5PB and ATP5MC2 and ATP5ME and ATP5PF and ATP5PO and ATP5MF) or (ATP5PD and ATP5MG and ATP5MGL and DMAC2L and NSF and ATP5F1A and ATP5F1B and ATP5F1C and ATP5F1D and ATP5F1E and ATP5PB and ATP5MC2 and ATP5ME and ATP5PF and ATP5PO and ATP5MF) or (ATP5PD and ATP5MG and ATP5MGL and DMAC2L and NSF and ATP5F1A and ATP5F1B and ATP5F1C and ATP5F1D and ATP5F1E and ATP5PB and ATP5MC2 and ATP5ME and ATP5PF and ATP5PO and ATP5MF) or (ATP5PD and ATP5MG and ATP5MGL and DMAC2L and NSF and ATP5F1A and ATP5F1B and ATP5F1C and ATP5F1D and ATP5F1E and ATP5PB and ATP5MC2 and ATP5ME and ATP5PF and ATP5PO and ATP5MF) or (ATP5PD and ATP5MG and ATP5MGL and DMAC2L and NSF and ATP5F1A and ATP5F1B and ATP5F1C and ATP5F1D and ATP5F1E and ATP5PB and ATP5MC2 and ATP5ME and ATP5PF and ATP5PO and ATP5MF) or (ATP5PD and ATP5MG and ATP5MGL and DMAC2L and NSF and ATP5F1A and ATP5F1B and ATP5F1C and ATP5F1D and ATP5F1E and ATP5PB and ATP5MC2 and ATP5ME and ATP5PF and ATP5PO and ATP5MF) or (ATP5PD and ATP5MG and ATP5MGL and DMAC2L and NSF and ATP5F1A and ATP5F1B and ATP5F1C and ATP5F1D and ATP5F1E and ATP5PB and ATP5MC2 and ATP5ME and ATP5PF and ATP5PO and ATP5MF) or (ATP5PD and ATP5MG and ATP5MGL and DMAC2L and NSF and ATP5F1A and ATP5F1B and ATP5F1C and ATP5F1D and ATP5F1E and ATP5PB and ATP5MC2 and ATP5ME and ATP5PF and ATP5PO and ATP5MF) or (ATP5PD and ATP5MG and ATP5MGL and DMAC2L and NSF and ATP5F1A and ATP5F1B and ATP5F1C and ATP5F1D and ATP5F1E and ATP5PB and ATP5MC2 and ATP5ME and ATP5PF and ATP5PO and ATP5MF) or (ATP5PD and ATP5MG and ATP5MGL and DMAC2L and NSF and ATP5F1A and ATP5F1B and ATP5F1C and ATP5F1D and ATP5F1E and ATP5PB and ATP5MC2 and ATP5ME and ATP5PF and ATP5PO and ATP5MF) or (ATP5PD and ATP5MG and ATP5MGL and DMAC2L and NSF and ATP5F1A and ATP5F1B and ATP5F1C and ATP5F1D and ATP5F1E and ATP5PB and ATP5MC2 and ATP5ME and ATP5PF and ATP5PO and ATP5MF) or (ATP5PD and ATP5MG and ATP5MGL and DMAC2L and NSF and ATP5F1A and ATP5F1B and ATP5F1C and ATP5F1D and ATP5F1E and ATP5PB and ATP5MC2 and ATP5ME and ATP5PF and ATP5PO and ATP5MF) or (ATP5PD and ATP5MG and ATP5MGL and DMAC2L and NSF and ATP5F1A and ATP5F1B and ATP5F1C and ATP5F1D and ATP5F1E and ATP5PB and ATP5MC2 and ATP5ME and ATP5PF and ATP5PO and ATP5MF) or (ATP5PD and ATP5MG and ATP5MGL and DMAC2L and NSF and ATP5F1A and ATP5F1B and ATP5F1C and ATP5F1D and ATP5F1E and ATP5PB and ATP5MC2 and ATP5ME and ATP5PF and ATP5PO and ATP5MF) or (ATP5PD and ATP5MG and ATP5MGL and DMAC2L and NSF and ATP5F1A and ATP5F1B and ATP5F1C and ATP5F1D and ATP5F1E and ATP5PB and ATP5MC2 and ATP5ME and ATP5PF and ATP5PO and ATP5MF) or (ATP5PD and ATP5MG and ATP5MGL and DMAC2L and NSF and ATP5F1A and ATP5F1B and ATP5F1C and ATP5F1D and ATP5F1E and ATP5PB and ATP5MC2 and ATP5ME and ATP5PF and ATP5PO and ATP5MF) or (ATP5PD and ATP5MG and ATP5MGL and DMAC2L and NSF and ATP5F1A and ATP5F1B and ATP5F1C and ATP5F1D and ATP5F1E and ATP5PB and ATP5MC2 and ATP5ME and ATP5PF and ATP5PO and ATP5MF) or (ATP5PD and ATP5MG and ATP5MGL and DMAC2L and NSF and ATP5F1A and ATP5F1B and ATP5F1C and ATP5F1D and ATP5F1E and ATP5PB and ATP5MC2 and ATP5ME and ATP5PF and ATP5PO and ATP5MF) or (ATP5PD and ATP5MG and ATP5MGL and DMAC2L and NSF and ATP5F1A and ATP5F1B and ATP5F1C and ATP5F1D and ATP5F1E and ATP5PB and ATP5MC2 and ATP5ME and ATP5PF and ATP5PO and ATP5MF) or (ATP5PD and ATP5MG and ATP5MGL and DMAC2L and NSF and ATP5F1A and ATP5F1B and ATP5F1C and ATP5F1D and ATP5F1E and ATP5PB and ATP5MC2 and ATP5ME and ATP5PF and ATP5PO and ATP5MF) or (ATP5PD and ATP5MG and ATP5MGL and DMAC2L and NSF and ATP5F1A and ATP5F1B and ATP5F1C and ATP5F1D and ATP5F1E and ATP5PB and ATP5MC2 and ATP5ME and ATP5PF and ATP5PO and ATP5MF) or (ATP5PD and ATP5MG and ATP5MGL and DMAC2L and NSF and ATP5F1A and ATP5F1B and ATP5F1C and ATP5F1D and ATP5F1E and ATP5PB and ATP5MC2 and ATP5ME and ATP5PF and ATP5PO and ATP5MF) or (ATP5PD and ATP5MG and ATP5MGL and DMAC2L and NSF and ATP5F1A and ATP5F1B and ATP5F1C and ATP5F1D and ATP5F1E and ATP5PB and ATP5MC3 and ATP5ME and ATP5PF and ATP5PO and ATP5MF) or (ATP5PD and ATP5MG and ATP5MGL and DMAC2L and NSF and ATP5F1A and ATP5F1B and ATP5F1C and ATP5F1D and ATP5F1E and ATP5PB and ATP5MC3 and ATP5ME and ATP5PF and ATP5PO and ATP5MF) or (ATP5PD and ATP5MG and ATP5MGL and DMAC2L and NSF and ATP5F1A and ATP5F1B and ATP5F1C and ATP5F1D and ATP5F1E and ATP5PB and ATP5MC3 and ATP5ME and ATP5PF and ATP5PO and ATP5MF) or (ATP5PD and ATP5MG and ATP5MGL and DMAC2L and NSF and ATP5F1A and ATP5F1B and ATP5F1C and ATP5F1D and ATP5F1E and ATP5PB and ATP5MC3 and ATP5ME and ATP5PF and ATP5PO and ATP5MF) or (ATP5PD and ATP5MG and ATP5MGL and DMAC2L and NSF and ATP5F1A and ATP5F1B and ATP5F1C and ATP5F1D and ATP5F1E and ATP5PB and ATP5MC3 and ATP5ME and ATP5PF and ATP5PO and ATP5MF) or (ATP5PD and ATP5MG and ATP5MGL and DMAC2L and NSF and ATP5F1A and ATP5F1B and ATP5F1C and ATP5F1D and ATP5F1E and ATP5PB and ATP5MC3 and ATP5ME and ATP5PF and ATP5PO and ATP5MF) or (ATP5PD and ATP5MG and ATP5MGL and DMAC2L and NSF and ATP5F1A and ATP5F1B and ATP5F1C and ATP5F1D and ATP5F1E and ATP5PB and ATP5MC3 and ATP5ME and ATP5PF and ATP5PO and ATP5MF) or (ATP5PD and ATP5MG and ATP5MGL and DMAC2L and NSF and ATP5F1A and ATP5F1B and ATP5F1C and ATP5F1D and ATP5F1E and ATP5PB and ATP5MC3 and ATP5ME and ATP5PF and ATP5PO and ATP5MF) or (ATP5PD and ATP5MG and ATP5MGL and DMAC2L and NSF and ATP5F1A and ATP5F1B and ATP5F1C and ATP5F1D and ATP5F1E and ATP5PB and ATP5MC3 and ATP5ME and ATP5PF and ATP5PO and ATP5MF) or (ATP5PD and ATP5MG and ATP5MGL and DMAC2L and NSF and ATP5F1A and ATP5F1B and ATP5F1C and ATP5F1D and ATP5F1E and ATP5PB and ATP5MC3 and ATP5ME and ATP5PF and ATP5PO and ATP5MF) or (ATP5PD and ATP5MG and ATP5MGL and DMAC2L and NSF and ATP5F1A and ATP5F1B and ATP5F1C and ATP5F1D and ATP5F1E and ATP5PB and ATP5MC3 and ATP5ME and ATP5PF and ATP5PO and ATP5MF) or (ATP5PD and ATP5MG and ATP5MGL and DMAC2L and NSF and ATP5F1A and ATP5F1B and ATP5F1C and ATP5F1D and ATP5F1E and ATP5PB and ATP5MC3 and ATP5ME and ATP5PF and ATP5PO and ATP5MF) or (ATP5PD and ATP5MG and ATP5MGL and DMAC2L and NSF and ATP5F1A and ATP5F1B and ATP5F1C and ATP5F1D and ATP5F1E and ATP5PB and ATP5MC3 and ATP5ME and ATP5PF and ATP5PO and ATP5MF) or (ATP5PD and ATP5MG and ATP5MGL and DMAC2L and NSF and ATP5F1A and ATP5F1B and ATP5F1C and ATP5F1D and ATP5F1E and ATP5PB and ATP5MC3 and ATP5ME and ATP5PF and ATP5PO and ATP5MF) or (ATP5PD and ATP5MG and ATP5MGL and DMAC2L and NSF and ATP5F1A and ATP5F1B and ATP5F1C and ATP5F1D and ATP5F1E and ATP5PB and ATP5MC3 and ATP5ME and ATP5PF and ATP5PO and ATP5MF) or (ATP5PD and ATP5MG and ATP5MGL and DMAC2L and NSF and ATP5F1A and ATP5F1B and ATP5F1C and ATP5F1D and ATP5F1E and ATP5PB and ATP5MC3 and ATP5ME and ATP5PF and ATP5PO and ATP5MF) or (ATP5PD and ATP5MG and ATP5MGL and DMAC2L and NSF and ATP5F1A and ATP5F1B and ATP5F1C and ATP5F1D and ATP5F1E and ATP5PB and ATP5MC3 and ATP5ME and ATP5PF and ATP5PO and ATP5MF) or (ATP5PD and ATP5MG and ATP5MGL and DMAC2L and NSF and ATP5F1A and ATP5F1B and ATP5F1C and ATP5F1D and ATP5F1E and ATP5PB and ATP5MC3 and ATP5ME and ATP5PF and ATP5PO and ATP5MF) or (ATP5PD and ATP5MG and ATP5MGL and DMAC2L and NSF and ATP5F1A and ATP5F1B and ATP5F1C and ATP5F1D and ATP5F1E and ATP5PB and ATP5MC3 and ATP5ME and ATP5PF and ATP5PO and ATP5MF) or (ATP5PD and ATP5MG and ATP5MGL and DMAC2L and NSF and ATP5F1A and ATP5F1B and ATP5F1C and ATP5F1D and ATP5F1E and ATP5PB and ATP5MC3 and ATP5ME and ATP5PF and ATP5PO and ATP5MF) or (ATP5PD and ATP5MG and ATP5MGL and DMAC2L and NSF and ATP5F1A and ATP5F1B and ATP5F1C and ATP5F1D and ATP5F1E and ATP5PB and ATP5MC3 and ATP5ME and ATP5PF and ATP5PO and ATP5MF) or (ATP5PD and ATP5MG and ATP5MGL and DMAC2L and NSF and ATP5F1A and ATP5F1B and ATP5F1C and ATP5F1D and ATP5F1E and ATP5PB and ATP5MC3 and ATP5ME and ATP5PF and ATP5PO and ATP5MF) or (ATP5PD and ATP5MG and ATP5MGL and DMAC2L and NSF and ATP5F1A and ATP5F1B and ATP5F1C and ATP5F1D and ATP5F1E and ATP5PB and ATP5MC3 and ATP5ME and ATP5PF and ATP5PO and ATP5MF) or (ATP5PD and ATP5MG and ATP5MGL and DMAC2L and NSF and ATP5F1A and ATP5F1B and ATP5F1C and ATP5F1D and ATP5F1E and ATP5PB and ATP5MC3 and ATP5ME and ATP5PF and ATP5PO and ATP5MF) or (ATP5PD and ATP5MG and ATP5MGL and DMAC2L and NSF and ATP5F1A and ATP5F1B and ATP5F1C and ATP5F1D and ATP5F1E and ATP5PB and ATP5MC3 and ATP5ME and ATP5PF and ATP5PO and ATP5MF) or (ATP5PD and ATP5MG and ATP5MGL and DMAC2L and NSF and ATP5F1A and ATP5F1B and ATP5F1C and ATP5F1D and ATP5F1E and ATP5PB and ATP5MC3 and ATP5ME and ATP5PF and ATP5PO and ATP5MF) or (ATP5PD and ATP5MG and ATP5MGL and DMAC2L and NSF and ATP5F1A and ATP5F1B and ATP5F1C and ATP5F1D and ATP5F1E and ATP5PB and ATP5MC3 and ATP5ME and ATP5PF and ATP5PO and ATP5MF) or (ATP5PD and ATP5MG and ATP5MGL and DMAC2L and NSF and ATP5F1A and ATP5F1B and ATP5F1C and ATP5F1D and ATP5F1E and ATP5PB and ATP5MC3 and ATP5ME and ATP5PF and ATP5PO and ATP5MF) or (ATP5PD and ATP5MG and ATP5MGL and DMAC2L and NSF and ATP5F1A and ATP5F1B and ATP5F1C and ATP5F1D and ATP5F1E and ATP5PB and ATP5MC3 and ATP5ME and ATP5PF and ATP5PO and ATP5MF) or (ATP5PD and ATP5MG and ATP5MGL and DMAC2L and NSF and ATP5F1A and ATP5F1B and ATP5F1C and ATP5F1D and ATP5F1E and ATP5PB and ATP5MC3 and ATP5ME and ATP5PF and ATP5PO and ATP5MF) or (ATP5PD and ATP5MG and ATP5MGL and DMAC2L and NSF and ATP5F1A and ATP5F1B and ATP5F1C and ATP5F1D and ATP5F1E and ATP5PB and ATP5MC3 and ATP5ME and ATP5PF and ATP5PO and ATP5MF) or (ATP5PD and ATP5MG and ATP5MGL and DMAC2L and NSF and ATP5F1A and ATP5F1B and ATP5F1C and ATP5F1D and ATP5F1E and ATP5PB and ATP5MC3 and ATP5ME and ATP5PF and ATP5PO and ATP5MF) or (ATP5PD and ATP5MG and ATP5MGL and DMAC2L and NSF and ATP5F1A and ATP5F1B and ATP5F1C and ATP5F1D and ATP5F1E and ATP5PB and ATP5MC3 and ATP5ME and ATP5PF and ATP5PO and ATP5MF) or (ATP5PD and ATP5MG and ATP5MGL and DMAC2L and NSF and ATP5F1A and ATP5F1B and ATP5F1C and ATP5F1D and ATP5F1E and ATP5PB and ATP5MC3 and ATP5ME and ATP5PF and ATP5PO and ATP5MF) or (ATP5PD and ATP5MG and ATP5MGL and DMAC2L and NSF and ATP5F1A and ATP5F1B and ATP5F1C and ATP5F1D and ATP5F1E and ATP5PB and ATP5MC3 and ATP5ME and ATP5PF and ATP5PO and ATP5MF) or (ATP5PD and ATP5MG and ATP5MGL and DMAC2L and NSF and ATP5F1A and ATP5F1B and ATP5F1C and ATP5F1D and ATP5F1E and ATP5PB and ATP5MC3 and ATP5ME and ATP5PF and ATP5PO and ATP5MF) or (ATP5PD and ATP5MG and ATP5MGL and DMAC2L and NSF and ATP5F1A and ATP5F1B and ATP5F1C and ATP5F1D and ATP5F1E and ATP5PB and ATP5MC3 and ATP5ME and ATP5PF and ATP5PO and ATP5MF) or (ATP5PD and ATP5MG and ATP5MGL and DMAC2L and NSF and ATP5F1A and ATP5F1B and ATP5F1C and ATP5F1D and ATP5F1E and ATP5PB and ATP5MC3 and ATP5ME and ATP5PF and ATP5PO and ATP5MF) or (ATP5PD and ATP5MG and ATP5MGL and DMAC2L and NSF and ATP5F1A and ATP5F1B and ATP5F1C and ATP5F1D and ATP5F1E and ATP5PB and ATP5MC3 and ATP5ME and ATP5PF and ATP5PO and ATP5MF) or (ATP5PD and ATP5MG and ATP5MGL and DMAC2L and NSF and ATP5F1A and ATP5F1B and ATP5F1C and ATP5F1D and ATP5F1E and ATP5PB and ATP5MC3 and ATP5ME and ATP5PF and ATP5PO and ATP5MF) or (ATP5PD and ATP5MG and ATP5MGL and DMAC2L and NSF and ATP5F1A and ATP5F1B and ATP5F1C and ATP5F1D and ATP5F1E and ATP5PB and ATP5MC3 and ATP5ME and ATP5PF and ATP5PO and ATP5MF) or (ATP5PD and ATP5MG and ATP5MGL and DMAC2L and NSF and ATP5F1A and ATP5F1B and ATP5F1C and ATP5F1D and ATP5F1E and ATP5PB and ATP5MC3 and ATP5ME and ATP5PF and ATP5PO and ATP5MF) or (ATP5PD and ATP5MG and ATP5MGL and DMAC2L and NSF and ATP5F1A and ATP5F1B and ATP5F1C and ATP5F1D and ATP5F1E and ATP5PB and ATP5MC3 and ATP5ME and ATP5PF and ATP5PO and ATP5MF) or (ATP5PD and ATP5MG and ATP5MGL and DMAC2L and NSF and ATP5F1A and ATP5F1B and ATP5F1C and ATP5F1D and ATP5F1E and ATP5PB and ATP5MC3 and ATP5ME and ATP5PF and ATP5PO and ATP5MF) or (ATP5PD and ATP5MG and ATP5MGL and DMAC2L and NSF and ATP5F1A and ATP5F1B and ATP5F1C and ATP5F1D and ATP5F1E and ATP5PB and ATP5MC3 and ATP5ME and ATP5PF and ATP5PO and ATP5MF) or (ATP5PD and ATP5MG and ATP5MGL and DMAC2L and NSF and ATP5F1A and ATP5F1B and ATP5F1C and ATP5F1D and ATP5F1E and ATP5PB and ATP5MC1 and ATP5ME and ATP5PF and ATP5PO and ATP5MF) or (ATP5PD and ATP5MG and ATP5MGL and DMAC2L and NSF and ATP5F1A and ATP5F1B and ATP5F1C and ATP5F1D and ATP5F1E and ATP5PB and ATP5MC1 and ATP5ME and ATP5PF and ATP5PO and ATP5MF) or (ATP5PD and ATP5MG and ATP5MGL and DMAC2L and NSF and ATP5F1A and ATP5F1B and ATP5F1C and ATP5F1D and ATP5F1E and ATP5PB and ATP5MC1 and ATP5ME and ATP5PF and ATP5PO and ATP5MF) or (ATP5PD and ATP5MG and ATP5MGL and DMAC2L and NSF and ATP5F1A and ATP5F1B and ATP5F1C and ATP5F1D and ATP5F1E and ATP5PB and ATP5MC1 and ATP5ME and ATP5PF and ATP5PO and ATP5MF) or (ATP5PD and ATP5MG and ATP5MGL and DMAC2L and NSF and ATP5F1A and ATP5F1B and ATP5F1C and ATP5F1D and ATP5F1E and ATP5PB and ATP5MC1 and ATP5ME and ATP5PF and ATP5PO and ATP5MF) or (ATP5PD and ATP5MG and ATP5MGL and DMAC2L and NSF and ATP5F1A and ATP5F1B and ATP5F1C and ATP5F1D and ATP5F1E and ATP5PB and ATP5MC1 and ATP5ME and ATP5PF and ATP5PO and ATP5MF) or (ATP5PD and ATP5MG and ATP5MGL and DMAC2L and NSF and ATP5F1A and ATP5F1B and ATP5F1C and ATP5F1D and ATP5F1E and ATP5PB and ATP5MC1 and ATP5ME and ATP5PF and ATP5PO and ATP5MF) or (ATP5PD and ATP5MG and ATP5MGL and DMAC2L and NSF and ATP5F1A and ATP5F1B and ATP5F1C and ATP5F1D and ATP5F1E and ATP5PB and ATP5MC1 and ATP5ME and ATP5PF and ATP5PO and ATP5MF) or (ATP5PD and ATP5MG and ATP5MGL and DMAC2L and NSF and ATP5F1A and ATP5F1B and ATP5F1C and ATP5F1D and ATP5F1E and ATP5PB and ATP5MC1 and ATP5ME and ATP5PF and ATP5PO and ATP5MF) or (ATP5PD and ATP5MG and ATP5MGL and DMAC2L and NSF and ATP5F1A and ATP5F1B and ATP5F1C and ATP5F1D and ATP5F1E and ATP5PB and ATP5MC1 and ATP5ME and ATP5PF and ATP5PO and ATP5MF) or (ATP5PD and ATP5MG and ATP5MGL and DMAC2L and NSF and ATP5F1A and ATP5F1B and ATP5F1C and ATP5F1D and ATP5F1E and ATP5PB and ATP5MC1 and ATP5ME and ATP5PF and ATP5PO and ATP5MF) or (ATP5PD and ATP5MG and ATP5MGL and DMAC2L and NSF and ATP5F1A and ATP5F1B and ATP5F1C and ATP5F1D and ATP5F1E and ATP5PB and ATP5MC1 and ATP5ME and ATP5PF and ATP5PO and ATP5MF) or (ATP5PD and ATP5MG and ATP5MGL and DMAC2L and NSF and ATP5F1A and ATP5F1B and ATP5F1C and ATP5F1D and ATP5F1E and ATP5PB and ATP5MC1 and ATP5ME and ATP5PF and ATP5PO and ATP5MF) or (ATP5PD and ATP5MG and ATP5MGL and DMAC2L and NSF and ATP5F1A and ATP5F1B and ATP5F1C and ATP5F1D and ATP5F1E and ATP5PB and ATP5MC1 and ATP5ME and ATP5PF and ATP5PO and ATP5MF) or (ATP5PD and ATP5MG and ATP5MGL and DMAC2L and NSF and ATP5F1A and ATP5F1B and ATP5F1C and ATP5F1D and ATP5F1E and ATP5PB and ATP5MC1 and ATP5ME and ATP5PF and ATP5PO and ATP5MF) or (ATP5PD and ATP5MG and ATP5MGL and DMAC2L and NSF and ATP5F1A and ATP5F1B and ATP5F1C and ATP5F1D and ATP5F1E and ATP5PB and ATP5MC1 and ATP5ME and ATP5PF and ATP5PO and ATP5MF) or (ATP5PD and ATP5MG and ATP5MGL and DMAC2L and NSF and ATP5F1A and ATP5F1B and ATP5F1C and ATP5F1D and ATP5F1E and ATP5PB and ATP5MC1 and ATP5ME and ATP5PF and ATP5PO and ATP5MF) or (ATP5PD and ATP5MG and ATP5MGL and DMAC2L and NSF and ATP5F1A and ATP5F1B and ATP5F1C and ATP5F1D and ATP5F1E and ATP5PB and ATP5MC1 and ATP5ME and ATP5PF and ATP5PO and ATP5MF) or (ATP5PD and ATP5MG and ATP5MGL and DMAC2L and NSF and ATP5F1A and ATP5F1B and ATP5F1C and ATP5F1D and ATP5F1E and ATP5PB and ATP5MC1 and ATP5ME and ATP5PF and ATP5PO and ATP5MF) or (ATP5PD and ATP5MG and ATP5MGL and DMAC2L and NSF and ATP5F1A and ATP5F1B and ATP5F1C and ATP5F1D and ATP5F1E and ATP5PB and ATP5MC1 and ATP5ME and ATP5PF and ATP5PO and ATP5MF) or (ATP5PD and ATP5MG and ATP5MGL and DMAC2L and NSF and ATP5F1A and ATP5F1B and ATP5F1C and ATP5F1D and ATP5F1E and ATP5PB and ATP5MC1 and ATP5ME and ATP5PF and ATP5PO and ATP5MF) or (ATP5PD and ATP5MG and ATP5MGL and DMAC2L and NSF and ATP5F1A and ATP5F1B and ATP5F1C and ATP5F1D and ATP5F1E and ATP5PB and ATP5MC1 and ATP5ME and ATP5PF and ATP5PO and ATP5MF) or (ATP5PD and ATP5MG and ATP5MGL and DMAC2L and NSF and ATP5F1A and ATP5F1B and ATP5F1C and ATP5F1D and ATP5F1E and ATP5PB and ATP5MC1 and ATP5ME and ATP5PF and ATP5PO and ATP5MF) or (ATP5PD and ATP5MG and ATP5MGL and DMAC2L and NSF and ATP5F1A and ATP5F1B and ATP5F1C and ATP5F1D and ATP5F1E and ATP5PB and ATP5MC1 and ATP5ME and ATP5PF and ATP5PO and ATP5MF) or (ATP5PD and ATP5MG and ATP5MGL and DMAC2L and NSF and ATP5F1A and ATP5F1B and ATP5F1C and ATP5F1D and ATP5F1E and ATP5PB and ATP5MC1 and ATP5ME and ATP5PF and ATP5PO and ATP5MF) or (ATP5PD and ATP5MG and ATP5MGL and DMAC2L and NSF and ATP5F1A and ATP5F1B and ATP5F1C and ATP5F1D and ATP5F1E and ATP5PB and ATP5MC1 and ATP5ME and ATP5PF and ATP5PO and ATP5MF) or (ATP5PD and ATP5MG and ATP5MGL and DMAC2L and NSF and ATP5F1A and ATP5F1B and ATP5F1C and ATP5F1D and ATP5F1E and ATP5PB and ATP5MC1 and ATP5ME and ATP5PF and ATP5PO and ATP5MF) or (ATP5PD and ATP5MG and ATP5MGL and DMAC2L and NSF and ATP5F1A and ATP5F1B and ATP5F1C and ATP5F1D and ATP5F1E and ATP5PB and ATP5MC1 and ATP5ME and ATP5PF and ATP5PO and ATP5MF) or (ATP5PD and ATP5MG and ATP5MGL and DMAC2L and NSF and ATP5F1A and ATP5F1B and ATP5F1C and ATP5F1D and ATP5F1E and ATP5PB and ATP5MC1 and ATP5ME and ATP5PF and ATP5PO and ATP5MF) or (ATP5PD and ATP5MG and ATP5MGL and DMAC2L and NSF and ATP5F1A and ATP5F1B and ATP5F1C and ATP5F1D and ATP5F1E and ATP5PB and ATP5MC1 and ATP5ME and ATP5PF and ATP5PO and ATP5MF) or (ATP5PD and ATP5MG and ATP5MGL and DMAC2L and NSF and ATP5F1A and ATP5F1B and ATP5F1C and ATP5F1D and ATP5F1E and ATP5PB and ATP5MC2 and ATP5ME and ATP5PF and ATP5PO and ATP5MF) or (ATP5PD and ATP5MG and ATP5MGL and DMAC2L and NSF and ATP5F1A and ATP5F1B and ATP5F1C and ATP5F1D and ATP5F1E and ATP5PB and ATP5MC2 and ATP5ME and ATP5PF and ATP5PO and ATP5MF) or (ATP5PD and ATP5MG and ATP5MGL and DMAC2L and NSF and ATP5F1A and ATP5F1B and ATP5F1C and ATP5F1D and ATP5F1E and ATP5PB and ATP5MC2 and ATP5ME and ATP5PF and ATP5PO and ATP5MF) or (ATP5PD and ATP5MG and ATP5MGL and DMAC2L and NSF and ATP5F1A and ATP5F1B and ATP5F1C and ATP5F1D and ATP5F1E and ATP5PB and ATP5MC2 and ATP5ME and ATP5PF and ATP5PO and ATP5MF) or (ATP5PD and ATP5MG and ATP5MGL and DMAC2L and NSF and ATP5F1A and ATP5F1B and ATP5F1C and ATP5F1D and ATP5F1E and ATP5PB and ATP5MC2 and ATP5ME and ATP5PF and ATP5PO and ATP5MF) or (ATP5PD and ATP5MG and ATP5MGL and DMAC2L and NSF and ATP5F1A and ATP5F1B and ATP5F1C and ATP5F1D and ATP5F1E and ATP5PB and ATP5MC2 and ATP5ME and ATP5PF and ATP5PO and ATP5MF) or (ATP5PD and ATP5MG and ATP5MGL and DMAC2L and NSF and ATP5F1A and ATP5F1B and ATP5F1C and ATP5F1D and ATP5F1E and ATP5PB and ATP5MC2 and ATP5ME and ATP5PF and ATP5PO and ATP5MF) or (ATP5PD and ATP5MG and ATP5MGL and DMAC2L and NSF and ATP5F1A and ATP5F1B and ATP5F1C and ATP5F1D and ATP5F1E and ATP5PB and ATP5MC2 and ATP5ME and ATP5PF and ATP5PO and ATP5MF) or (ATP5PD and ATP5MG and ATP5MGL and DMAC2L and NSF and ATP5F1A and ATP5F1B and ATP5F1C and ATP5F1D and ATP5F1E and ATP5PB and ATP5MC2 and ATP5ME and ATP5PF and ATP5PO and ATP5MF) or (ATP5PD and ATP5MG and ATP5MGL and DMAC2L and NSF and ATP5F1A and ATP5F1B and ATP5F1C and ATP5F1D and ATP5F1E and ATP5PB and ATP5MC2 and ATP5ME and ATP5PF and ATP5PO and ATP5MF) or (ATP5PD and ATP5MG and ATP5MGL and DMAC2L and NSF and ATP5F1A and ATP5F1B and ATP5F1C and ATP5F1D and ATP5F1E and ATP5PB and ATP5MC2 and ATP5ME and ATP5PF and ATP5PO and ATP5MF) or (ATP5PD and ATP5MG and ATP5MGL and DMAC2L and NSF and ATP5F1A and ATP5F1B and ATP5F1C and ATP5F1D and ATP5F1E and ATP5PB and ATP5MC2 and ATP5ME and ATP5PF and ATP5PO and ATP5MF) or (ATP5PD and ATP5MG and ATP5MGL and DMAC2L and NSF and ATP5F1A and ATP5F1B and ATP5F1C and ATP5F1D and ATP5F1E and ATP5PB and ATP5MC2 and ATP5ME and ATP5PF and ATP5PO and ATP5MF) or (ATP5PD and ATP5MG and ATP5MGL and DMAC2L and NSF and ATP5F1A and ATP5F1B and ATP5F1C and ATP5F1D and ATP5F1E and ATP5PB and ATP5MC2 and ATP5ME and ATP5PF and ATP5PO and ATP5MF) or (ATP5PD and ATP5MG and ATP5MGL and DMAC2L and NSF and ATP5F1A and ATP5F1B and ATP5F1C and ATP5F1D and ATP5F1E and ATP5PB and ATP5MC2 and ATP5ME and ATP5PF and ATP5PO and ATP5MF) or (ATP5PD and ATP5MG and ATP5MGL and DMAC2L and NSF and ATP5F1A and ATP5F1B and ATP5F1C and ATP5F1D and ATP5F1E and ATP5PB and ATP5MC2 and ATP5ME and ATP5PF and ATP5PO and ATP5MF) or (ATP5PD and ATP5MG and ATP5MGL and DMAC2L and NSF and ATP5F1A and ATP5F1B and ATP5F1C and ATP5F1D and ATP5F1E and ATP5PB and ATP5MC2 and ATP5ME and ATP5PF and ATP5PO and ATP5MF) or (ATP5PD and ATP5MG and ATP5MGL and DMAC2L and NSF and ATP5F1A and ATP5F1B and ATP5F1C and ATP5F1D and ATP5F1E and ATP5PB and ATP5MC2 and ATP5ME and ATP5PF and ATP5PO and ATP5MF) or (ATP5PD and ATP5MG and ATP5MGL and DMAC2L and NSF and ATP5F1A and ATP5F1B and ATP5F1C and ATP5F1D and ATP5F1E and ATP5PB and ATP5MC2 and ATP5ME and ATP5PF and ATP5PO and ATP5MF) or (ATP5PD and ATP5MG and ATP5MGL and DMAC2L and NSF and ATP5F1A and ATP5F1B and ATP5F1C and ATP5F1D and ATP5F1E and ATP5PB and ATP5MC2 and ATP5ME and ATP5PF and ATP5PO and ATP5MF) or (ATP5PD and ATP5MG and ATP5MGL and DMAC2L and NSF and ATP5F1A and ATP5F1B and ATP5F1C and ATP5F1D and ATP5F1E and ATP5PB and ATP5MC2 and ATP5ME and ATP5PF and ATP5PO and ATP5MF) or (ATP5PD and ATP5MG and ATP5MGL and DMAC2L and NSF and ATP5F1A and ATP5F1B and ATP5F1C and ATP5F1D and ATP5F1E and ATP5PB and ATP5MC2 and ATP5ME and ATP5PF and ATP5PO and ATP5MF) or (ATP5PD and ATP5MG and ATP5MGL and DMAC2L and NSF and ATP5F1A and ATP5F1B and ATP5F1C and ATP5F1D and ATP5F1E and ATP5PB and ATP5MC2 and ATP5ME and ATP5PF and ATP5PO and ATP5MF) or (ATP5PD and ATP5MG and ATP5MGL and DMAC2L and NSF and ATP5F1A and ATP5F1B and ATP5F1C and ATP5F1D and ATP5F1E and ATP5PB and ATP5MC2 and ATP5ME and ATP5PF and ATP5PO and ATP5MF) or (ATP5PD and ATP5MG and ATP5MGL and DMAC2L and NSF and ATP5F1A and ATP5F1B and ATP5F1C and ATP5F1D and ATP5F1E and ATP5PB and ATP5MC2 and ATP5ME and ATP5PF and ATP5PO and ATP5MF) or (ATP5PD and ATP5MG and ATP5MGL and DMAC2L and NSF and ATP5F1A and ATP5F1B and ATP5F1C and ATP5F1D and ATP5F1E and ATP5PB and ATP5MC2 and ATP5ME and ATP5PF and ATP5PO and ATP5MF) or (ATP5PD and ATP5MG and ATP5MGL and DMAC2L and NSF and ATP5F1A and ATP5F1B and ATP5F1C and ATP5F1D and ATP5F1E and ATP5PB and ATP5MC2 and ATP5ME and ATP5PF and ATP5PO and ATP5MF) or (ATP5PD and ATP5MG and ATP5MGL and DMAC2L and NSF and ATP5F1A and ATP5F1B and ATP5F1C and ATP5F1D and ATP5F1E and ATP5PB and ATP5MC2 and ATP5ME and ATP5PF and ATP5PO and ATP5MF) or (ATP5PD and ATP5MG and ATP5MGL and DMAC2L and NSF and ATP5F1A and ATP5F1B and ATP5F1C and ATP5F1D and ATP5F1E and ATP5PB and ATP5MC2 and ATP5ME and ATP5PF and ATP5PO and ATP5MF) or (ATP5PD and ATP5MG and ATP5MGL and DMAC2L and NSF and ATP5F1A and ATP5F1B and ATP5F1C and ATP5F1D and ATP5F1E and ATP5PB and ATP5MC2 and ATP5ME and ATP5PF and ATP5PO and ATP5MF) or (ATP5PD and ATP5MG and ATP5MGL and DMAC2L and NSF and ATP5F1A and ATP5F1B and ATP5F1C and ATP5F1D and ATP5F1E and ATP5PB and ATP5MC3 and ATP5ME and ATP5PF and ATP5PO and ATP5MF) or (ATP5PD and ATP5MG and ATP5MGL and DMAC2L and NSF and ATP5F1A and ATP5F1B and ATP5F1C and ATP5F1D and ATP5F1E and ATP5PB and ATP5MC3 and ATP5ME and ATP5PF and ATP5PO and ATP5MF) or (ATP5PD and ATP5MG and ATP5MGL and DMAC2L and NSF and ATP5F1A and ATP5F1B and ATP5F1C and ATP5F1D and ATP5F1E and ATP5PB and ATP5MC3 and ATP5ME and ATP5PF and ATP5PO and ATP5MF) or (ATP5PD and ATP5MG and ATP5MGL and DMAC2L and NSF and ATP5F1A and ATP5F1B and ATP5F1C and ATP5F1D and ATP5F1E and ATP5PB and ATP5MC3 and ATP5ME and ATP5PF and ATP5PO and ATP5MF) or (ATP5PD and ATP5MG and ATP5MGL and DMAC2L and NSF and ATP5F1A and ATP5F1B and ATP5F1C and ATP5F1D and ATP5F1E and ATP5PB and ATP5MC3 and ATP5ME and ATP5PF and ATP5PO and ATP5MF) or (ATP5PD and ATP5MG and ATP5MGL and DMAC2L and NSF and ATP5F1A and ATP5F1B and ATP5F1C and ATP5F1D and ATP5F1E and ATP5PB and ATP5MC3 and ATP5ME and ATP5PF and ATP5PO and ATP5MF) or (ATP5PD and ATP5MG and ATP5MGL and DMAC2L and NSF and ATP5F1A and ATP5F1B and ATP5F1C and ATP5F1D and ATP5F1E and ATP5PB and ATP5MC3 and ATP5ME and ATP5PF and ATP5PO and ATP5MF) or (ATP5PD and ATP5MG and ATP5MGL and DMAC2L and NSF and ATP5F1A and ATP5F1B and ATP5F1C and ATP5F1D and ATP5F1E and ATP5PB and ATP5MC3 and ATP5ME and ATP5PF and ATP5PO and ATP5MF) or (ATP5PD and ATP5MG and ATP5MGL and DMAC2L and NSF and ATP5F1A and ATP5F1B and ATP5F1C and ATP5F1D and ATP5F1E and ATP5PB and ATP5MC3 and ATP5ME and ATP5PF and ATP5PO and ATP5MF) or (ATP5PD and ATP5MG and ATP5MGL and DMAC2L and NSF and ATP5F1A and ATP5F1B and ATP5F1C and ATP5F1D and ATP5F1E and ATP5PB and ATP5MC3 and ATP5ME and ATP5PF and ATP5PO and ATP5MF) or (ATP5PD and ATP5MG and ATP5MGL and DMAC2L and NSF and ATP5F1A and ATP5F1B and ATP5F1C and ATP5F1D and ATP5F1E and ATP5PB and ATP5MC3 and ATP5ME and ATP5PF and ATP5PO and ATP5MF) or (ATP5PD and ATP5MG and ATP5MGL and DMAC2L and NSF and ATP5F1A and ATP5F1B and ATP5F1C and ATP5F1D and ATP5F1E and ATP5PB and ATP5MC3 and ATP5ME and ATP5PF and ATP5PO and ATP5MF) or (ATP5PD and ATP5MG and ATP5MGL and DMAC2L and NSF and ATP5F1A and ATP5F1B and ATP5F1C and ATP5F1D and ATP5F1E and ATP5PB and ATP5MC3 and ATP5ME and ATP5PF and ATP5PO and ATP5MF) or (ATP5PD and ATP5MG and ATP5MGL and DMAC2L and NSF and ATP5F1A and ATP5F1B and ATP5F1C and ATP5F1D and ATP5F1E and ATP5PB and ATP5MC3 and ATP5ME and ATP5PF and ATP5PO and ATP5MF) or (ATP5PD and ATP5MG and ATP5MGL and DMAC2L and NSF and ATP5F1A and ATP5F1B and ATP5F1C and ATP5F1D and ATP5F1E and ATP5PB and ATP5MC3 and ATP5ME and ATP5PF and ATP5PO and ATP5MF) or (ATP5PD and ATP5MG and ATP5MGL and DMAC2L and NSF and ATP5F1A and ATP5F1B and ATP5F1C and ATP5F1D and ATP5F1E and ATP5PB and ATP5MC3 and ATP5ME and ATP5PF and ATP5PO and ATP5MF) or (ATP5PD and ATP5MG and ATP5MGL and DMAC2L and NSF and ATP5F1A and ATP5F1B and ATP5F1C and ATP5F1D and ATP5F1E and ATP5PB and ATP5MC3 and ATP5ME and ATP5PF and ATP5PO and ATP5MF) or (ATP5PD and ATP5MG and ATP5MGL and DMAC2L and NSF and ATP5F1A and ATP5F1B and ATP5F1C and ATP5F1D and ATP5F1E and ATP5PB and ATP5MC3 and ATP5ME and ATP5PF and ATP5PO and ATP5MF) or (ATP5PD and ATP5MG and ATP5MGL and DMAC2L and NSF and ATP5F1A and ATP5F1B and ATP5F1C and ATP5F1D and ATP5F1E and ATP5PB and ATP5MC3 and ATP5ME and ATP5PF and ATP5PO and ATP5MF) or (ATP5PD and ATP5MG and ATP5MGL and DMAC2L and NSF and ATP5F1A and ATP5F1B and ATP5F1C and ATP5F1D and ATP5F1E and ATP5PB and ATP5MC3 and ATP5ME and ATP5PF and ATP5PO and ATP5MF) or (ATP5PD and ATP5MG and ATP5MGL and DMAC2L and NSF and ATP5F1A and ATP5F1B and ATP5F1C and ATP5F1D and ATP5F1E and ATP5PB and ATP5MC3 and ATP5ME and ATP5PF and ATP5PO and ATP5MF) or (ATP5PD and ATP5MG and ATP5MGL and DMAC2L and NSF and ATP5F1A and ATP5F1B and ATP5F1C and ATP5F1D and ATP5F1E and ATP5PB and ATP5MC3 and ATP5ME and ATP5PF and ATP5PO and ATP5MF) or (ATP5PD and ATP5MG and ATP5MGL and DMAC2L and NSF and ATP5F1A and ATP5F1B and ATP5F1C and ATP5F1D and ATP5F1E and ATP5PB and ATP5MC3 and ATP5ME and ATP5PF and ATP5PO and ATP5MF) or (ATP5PD and ATP5MG and ATP5MGL and DMAC2L and NSF and ATP5F1A and ATP5F1B and ATP5F1C and ATP5F1D and ATP5F1E and ATP5PB and ATP5MC3 and ATP5ME and ATP5PF and ATP5PO and ATP5MF) or (ATP5PD and ATP5MG and ATP5MGL and DMAC2L and NSF and ATP5F1A and ATP5F1B and ATP5F1C and ATP5F1D and ATP5F1E and ATP5PB and ATP5MC3 and ATP5ME and ATP5PF and ATP5PO and ATP5MF) or (ATP5PD and ATP5MG and ATP5MGL and DMAC2L and NSF and ATP5F1A and ATP5F1B and ATP5F1C and ATP5F1D and ATP5F1E and ATP5PB and ATP5MC3 and ATP5ME and ATP5PF and ATP5PO and ATP5MF) or (ATP5PD and ATP5MG and ATP5MGL and DMAC2L and NSF and ATP5F1A and ATP5F1B and ATP5F1C and ATP5F1D and ATP5F1E and ATP5PB and ATP5MC3 and ATP5ME and ATP5PF and ATP5PO and ATP5MF) or (ATP5PD and ATP5MG and ATP5MGL and DMAC2L and NSF and ATP5F1A and ATP5F1B and ATP5F1C and ATP5F1D and ATP5F1E and ATP5PB and ATP5MC3 and ATP5ME and ATP5PF and ATP5PO and ATP5MF) or (ATP5PD and ATP5MG and ATP5MGL and DMAC2L and NSF and ATP5F1A and ATP5F1B and ATP5F1C and ATP5F1D and ATP5F1E and ATP5PB and ATP5MC3 and ATP5ME and ATP5PF and ATP5PO and ATP5MF) or (ATP5PD and ATP5MG and ATP5MGL and DMAC2L and NSF and ATP5F1A and ATP5F1B and ATP5F1C and ATP5F1D and ATP5F1E and ATP5PB and ATP5MC3 and ATP5ME and ATP5PF and ATP5PO and ATP5MF) or (ATP5PD and ATP5MG and ATP5MGL and DMAC2L and NSF and ATP5F1A and ATP5F1B and ATP5F1C and ATP5F1D and ATP5F1E and ATP5PB and ATP5MC3 and ATP5ME and ATP5PF and ATP5PO and ATP5MF) or (ATP5PD and ATP5MG and ATP5MGL and DMAC2L and NSF and ATP5F1A and ATP5F1B and ATP5F1C and ATP5F1D and ATP5F1E and ATP5PB and ATP5MC3 and ATP5ME and ATP5PF and ATP5PO and ATP5MF) or (ATP5PD and ATP5MG and ATP5MGL and DMAC2L and NSF and ATP5F1A and ATP5F1B and ATP5F1C and ATP5F1D and ATP5F1E and ATP5PB and ATP5MC3 and ATP5ME and ATP5PF and ATP5PO and ATP5MF) or (ATP5PD and ATP5MG and ATP5MGL and DMAC2L and NSF and ATP5F1A and ATP5F1B and ATP5F1C and ATP5F1D and ATP5F1E and ATP5PB and ATP5MC3 and ATP5ME and ATP5PF and ATP5PO and ATP5MF) or (ATP5PD and ATP5MG and ATP5MGL and DMAC2L and NSF and ATP5F1A and ATP5F1B and ATP5F1C and ATP5F1D and ATP5F1E and ATP5PB and ATP5MC3 and ATP5ME and ATP5PF and ATP5PO and ATP5MF) or (ATP5PD and ATP5MG and ATP5MGL and DMAC2L and NSF and ATP5F1A and ATP5F1B and ATP5F1C and ATP5F1D and ATP5F1E and ATP5PB and ATP5MC3 and ATP5ME and ATP5PF and ATP5PO and ATP5MF) or (ATP5PD and ATP5MG and ATP5MGL and DMAC2L and NSF and ATP5F1A and ATP5F1B and ATP5F1C and ATP5F1D and ATP5F1E and ATP5PB and ATP5MC3 and ATP5ME and ATP5PF and ATP5PO and ATP5MF) or (ATP5PD and ATP5MG and ATP5MGL and DMAC2L and NSF and ATP5F1A and ATP5F1B and ATP5F1C and ATP5F1D and ATP5F1E and ATP5PB and ATP5MC3 and ATP5ME and ATP5PF and ATP5PO and ATP5MF) or (ATP5PD and ATP5MG and ATP5MGL and DMAC2L and NSF and ATP5F1A and ATP5F1B and ATP5F1C and ATP5F1D and ATP5F1E and ATP5PB and ATP5MC3 and ATP5ME and ATP5PF and ATP5PO and ATP5MF) or (ATP5PD and ATP5MG and ATP5MGL

Subsystem: Oxidative Phosphorylation